Model Exported from COBRA Toolbox (emilpaulitz/PCM): SLIME pseudo reaction (part 1 of 2)
Organism: an organism or community that the file does not name
210 reactions.

reaction | equation | compartment | EC | gene rule | PMID
SLIME reaction | [FA0101] FA 16:0 [outerChloroplastEnvelopeMembrane] => FA 16:0 chain [chloroplast] + fatty acid backbone [chloroplast] | several | - | - | -
SLIME reaction [lipid pseudoreaction - chain] | FA 16:0 chain + FA 16:1(7Z) chain + FA 16:2(7Z,10Z) chain + FA 16:3(7Z,10Z,13Z) chain + FA 18:0 chain + FA 18:1(9Z) chain + FA 18:2(9Z,12Z) chain + FA 18:3(9Z,12Z,15Z) chain + Chlorophyll-a chain + Chlorophyll-b chain + Phytyl chain => Lipid chain | chloroplast | - | - | -
SLIME reaction [merge] | Lipid backbone + Lipid chain => Lipid | chloroplast | - | - | -
SLIME reaction [lipid pseudoreaction - backbone] | CDP-DG C34 backbone + Chlorophyll backbone + DG backbone + DGDG backbone + fatty acid backbone + LPA backbone + MGDG backbone + MGMG backbone + PA backbone + PC backbone + PG backbone + PGP backbone + SQDG backbone + TG backbone => Lipid backbone | chloroplast | - | - | -
SLIME reaction | [FA0101] FA 18:0 [outerChloroplastEnvelopeMembrane] => FA 18:0 chain [chloroplast] + fatty acid backbone [chloroplast] | several | - | - | -
SLIME reaction | [FA0101] FA 18:1(9Z) [outerChloroplastEnvelopeMembrane] => FA 18:1(9Z) chain [chloroplast] + fatty acid backbone [chloroplast] | several | - | - | -
SLIME reaction | [GL0201] DG(16:0/16:0) [chloroplastMembrane] => 2 FA 16:0 chain [chloroplast] + DG backbone [chloroplast] | several | - | - | -
SLIME reaction | DG backbone + DG backbone + DG backbone => DG backbone | chloroplast | - | - | -
SLIME reaction | [GL0201] DG(18:1(9Z)/16:0), prokaryotic [chloroplastMembrane] => FA 16:0 chain [chloroplast] + FA 18:1(9Z) chain [chloroplast] + DG backbone [chloroplast] | several | - | - | -
SLIME reaction | [GP1005] LPA(16:0/0:0) [chloroplastMembrane] => FA 16:0 chain [chloroplast] + LPA backbone [chloroplast] | several | - | - | -
SLIME reaction | [GP1005] LPA(18:1(9Z)/0:0), prokaryotic [chloroplastMembrane] => FA 18:1(9Z) chain [chloroplast] + LPA backbone [chloroplast] | several | - | - | -
SLIME reaction | [GP1001] PA(16:0/16:0) [chloroplastMembrane] => 2 FA 16:0 chain [chloroplast] + PA backbone [chloroplast] | several | - | - | -
SLIME reaction | PA backbone + PA backbone + PA backbone => PA backbone | chloroplast | - | - | -
SLIME reaction | [GP1001] PA(18:1(9Z)/16:0), prokaryotic [chloroplastMembrane] => FA 16:0 chain [chloroplast] + FA 18:1(9Z) chain [chloroplast] + PA backbone [chloroplast] | several | - | - | -
SLIME reaction | [GP0101] PC(16:0/18:2(9Z,12Z)) [outerChloroplastEnvelopeMembrane] => FA 16:0 chain [chloroplast] + FA 18:2(9Z,12Z) chain [chloroplast] + PC backbone [chloroplast] | several | - | - | -
SLIME reaction | PC backbone + PC backbone => PC backbone | chloroplast | - | - | -
SLIME reaction | [GP0101] PC(18:1(9Z)_18:2(9Z,12Z)) [outerChloroplastEnvelopeMembrane] => FA 18:1(9Z) chain [chloroplast] + FA 18:2(9Z,12Z) chain [chloroplast] + PC backbone [chloroplast] | several | - | - | -
SLIME reaction | [GP0101] PC(18:2(9Z,12Z)/18:2(9Z,12Z)) [outerChloroplastEnvelopeMembrane] => 2 FA 18:2(9Z,12Z) chain [chloroplast] + PC backbone [chloroplast] | several | - | - | -
SLIME reaction | [GP1001] PA(16:0/18:2(9Z,12Z)), eukaryotic [chloroplastMembrane] => FA 16:0 chain [chloroplast] + FA 18:2(9Z,12Z) chain [chloroplast] + PA backbone [chloroplast] | several | - | - | -
SLIME reaction | [GP1001] PA(18:1(9Z)_18:2(9Z,12Z)) [chloroplastMembrane] => FA 18:1(9Z) chain [chloroplast] + FA 18:2(9Z,12Z) chain [chloroplast] + PA backbone [chloroplast] | several | - | - | -
SLIME reaction | [GP1001] PA(18:2(9Z,12Z)/18:2(9Z,12Z)) [chloroplastMembrane] => 2 FA 18:2(9Z,12Z) chain [chloroplast] + PA backbone [chloroplast] | several | - | - | -
SLIME reaction | [GL0201] DG(16:0/18:2(9Z,12Z)), eukaryotic [chloroplastMembrane] => FA 16:0 chain [chloroplast] + FA 18:2(9Z,12Z) chain [chloroplast] + DG backbone [chloroplast] | several | - | - | -
SLIME reaction | [GL0201] DG(18:1(9Z)_18:2(9Z,12Z)) [chloroplastMembrane] => FA 18:1(9Z) chain [chloroplast] + FA 18:2(9Z,12Z) chain [chloroplast] + DG backbone [chloroplast] | several | - | - | -
SLIME reaction | [GL0201] DG(18:2(9Z,12Z)/18:2(9Z,12Z)) [chloroplastMembrane] => 2 FA 18:2(9Z,12Z) chain [chloroplast] + DG backbone [chloroplast] | several | - | - | -
SLIME reaction | [GL0501] MGDG(16:0/16:0) [chloroplastMembrane] => 2 FA 16:0 chain [chloroplast] + MGDG C32 backbone [chloroplast] | several | - | - | -
SLIME reaction | MGDG C32 backbone + MGDG C34 backbone + MGDG C36 backbone => MGDG backbone | chloroplast | - | - | -
SLIME reaction | [GL0501] MGDG(16:0/16:1(7Z)) [chloroplastMembrane] => FA 16:0 chain [chloroplast] + FA 16:1(7Z) chain [chloroplast] + MGDG C32 backbone [chloroplast] | several | - | - | -
SLIME reaction | [GL0501] MGDG(16:1(7Z)/16:1(7Z)) [chloroplastMembrane] => 2 FA 16:1(7Z) chain [chloroplast] + MGDG C32 backbone [chloroplast] | several | - | - | -
SLIME reaction | [GL0501] MGDG(16:0/16:2(7Z,10Z)) [chloroplastMembrane] => FA 16:0 chain [chloroplast] + FA 16:2(7Z,10Z) chain [chloroplast] + MGDG C32 backbone [chloroplast] | several | - | - | -
SLIME reaction | [GL0501] MGDG(16:1(7Z)/16:2(7Z,10Z)) [chloroplastMembrane] => FA 16:1(7Z) chain [chloroplast] + FA 16:2(7Z,10Z) chain [chloroplast] + MGDG C32 backbone [chloroplast] | several | - | - | -
SLIME reaction | [GL0501] MGDG(16:0/16:3(7Z,10Z,13Z)) [chloroplastMembrane] => FA 16:0 chain [chloroplast] + FA 16:3(7Z,10Z,13Z) chain [chloroplast] + MGDG C32 backbone [chloroplast] | several | - | - | -
SLIME reaction | [GL0501] MGDG(16:2(7Z,10Z)/16:2(7Z,10Z)) [chloroplastMembrane] => 2 FA 16:2(7Z,10Z) chain [chloroplast] + MGDG C32 backbone [chloroplast] | several | - | - | -
SLIME reaction | [GL0501] MGDG(16:2(7Z,10Z)/16:3(7Z,10Z,13Z)) [chloroplastMembrane] => FA 16:2(7Z,10Z) chain [chloroplast] + FA 16:3(7Z,10Z,13Z) chain [chloroplast] + MGDG C32 backbone [chloroplast] | several | - | - | -
SLIME reaction | [GL0501] MGDG(18:1(9Z)/16:0), prokaryotic [chloroplastMembrane] => FA 16:0 chain [chloroplast] + FA 18:1(9Z) chain [chloroplast] + MGDG C34 backbone [chloroplast] | several | - | - | -
SLIME reaction | [GL0501] MGDG(18:1(9Z)/16:1(7Z)), prokaryotic [chloroplastMembrane] => FA 16:1(7Z) chain [chloroplast] + FA 18:1(9Z) chain [chloroplast] + MGDG C34 backbone [chloroplast] | several | - | - | -
SLIME reaction | [GL0501] MGDG(18:0/16:2(7Z,10Z)), prokaryotic [chloroplastMembrane] => FA 16:2(7Z,10Z) chain [chloroplast] + FA 18:0 chain [chloroplast] + MGDG C34 backbone [chloroplast] | several | - | - | -
SLIME reaction | [GL0501] MGDG(18:2(9Z,12Z)/16:1(7Z)), prokaryotic [chloroplastMembrane] => FA 16:1(7Z) chain [chloroplast] + FA 18:2(9Z,12Z) chain [chloroplast] + MGDG C34 backbone [chloroplast] | several | - | - | -
SLIME reaction | [GL0501] MGDG(18:1(9Z)/16:2(7Z,10Z)), prokaryotic [chloroplastMembrane] => FA 16:2(7Z,10Z) chain [chloroplast] + FA 18:1(9Z) chain [chloroplast] + MGDG C34 backbone [chloroplast] | several | - | - | -
SLIME reaction | [GL0501] MGDG(18:0/16:3(7Z,10Z,13Z)), prokaryotic [chloroplastMembrane] => FA 16:3(7Z,10Z,13Z) chain [chloroplast] + FA 18:0 chain [chloroplast] + MGDG C34 backbone [chloroplast] | several | - | - | -
SLIME reaction | [GL0501] MGDG(18:2(9Z,12Z)/16:2(7Z,10Z)), prokaryotic [chloroplastMembrane] => FA 16:2(7Z,10Z) chain [chloroplast] + FA 18:2(9Z,12Z) chain [chloroplast] + MGDG C34 backbone [chloroplast] | several | - | - | -
SLIME reaction | [GL0501] MGDG(18:1(9Z)/16:3(7Z,10Z,13Z)), prokaryotic [chloroplastMembrane] => FA 16:3(7Z,10Z,13Z) chain [chloroplast] + FA 18:1(9Z) chain [chloroplast] + MGDG C34 backbone [chloroplast] | several | - | - | -
SLIME reaction | [GL0501] MGDG(18:2(9Z,12Z)/16:3(7Z,10Z,13Z)), prokaryotic [chloroplastMembrane] => FA 16:3(7Z,10Z,13Z) chain [chloroplast] + FA 18:2(9Z,12Z) chain [chloroplast] + MGDG C34 backbone [chloroplast] | several | - | - | -
SLIME reaction | [GL0501] MGDG(18:3(9Z,12Z,15Z)/16:2(7Z,10Z)), prokaryotic [chloroplastMembrane] => FA 16:2(7Z,10Z) chain [chloroplast] + FA 18:3(9Z,12Z,15Z) chain [chloroplast] + MGDG C34 backbone [chloroplast] | several | - | - | -
SLIME reaction | [GL0501] MGDG(18:3(9Z,12Z,15Z)/16:3(7Z,10Z,13Z)), prokaryotic [chloroplastMembrane] => FA 16:3(7Z,10Z,13Z) chain [chloroplast] + FA 18:3(9Z,12Z,15Z) chain [chloroplast] + MGDG C34 backbone [chloroplast] | several | - | - | -
SLIME reaction | [GL0501] MGDG(18:0/18:2(9Z,12Z)) [chloroplastMembrane] => FA 18:0 chain [chloroplast] + FA 18:2(9Z,12Z) chain [chloroplast] + MGDG C36 backbone [chloroplast] | several | - | - | -
SLIME reaction | [GL0501] MGDG(18:0/18:3(9Z,12Z,15Z)) [chloroplastMembrane] => FA 18:0 chain [chloroplast] + FA 18:3(9Z,12Z,15Z) chain [chloroplast] + MGDG C36 backbone [chloroplast] | several | - | - | -
SLIME reaction | [GL0501] MGDG(18:1(9Z)/18:2(9Z,12Z)) [chloroplastMembrane] => FA 18:1(9Z) chain [chloroplast] + FA 18:2(9Z,12Z) chain [chloroplast] + MGDG C36 backbone [chloroplast] | several | - | - | -
SLIME reaction | [GL0501] MGDG(18:1(9Z)/18:3(9Z,12Z,15Z)) [chloroplastMembrane] => FA 18:1(9Z) chain [chloroplast] + FA 18:3(9Z,12Z,15Z) chain [chloroplast] + MGDG C36 backbone [chloroplast] | several | - | - | -
SLIME reaction | [GL0501] MGDG(18:2(9Z,12Z)/18:2(9Z,12Z)) [chloroplastMembrane] => 2 FA 18:2(9Z,12Z) chain [chloroplast] + MGDG C36 backbone [chloroplast] | several | - | - | -
SLIME reaction | [GL0501] MGDG(18:2(9Z,12Z)_18:3(9Z,12Z,15Z)) [chloroplastMembrane] => FA 18:2(9Z,12Z) chain [chloroplast] + FA 18:3(9Z,12Z,15Z) chain [chloroplast] + MGDG C36 backbone [chloroplast] | several | - | - | -
SLIME reaction | [GL0501] MGDG(18:3(9Z,12Z,15Z)/18:3(9Z,12Z,15Z)) [chloroplastMembrane] => 2 FA 18:3(9Z,12Z,15Z) chain [chloroplast] + MGDG C36 backbone [chloroplast] | several | - | - | -
SLIME reaction | [GL0501] MGDG(16:0/18:2(9Z,12Z)), eukaryotic [chloroplastMembrane] => FA 16:0 chain [chloroplast] + FA 18:2(9Z,12Z) chain [chloroplast] + MGDG C34 backbone [chloroplast] | several | - | - | -
SLIME reaction | [GL0501] MGDG(16:0/18:3(9Z,12Z,15Z)), eukaryotic [chloroplastMembrane] => FA 16:0 chain [chloroplast] + FA 18:3(9Z,12Z,15Z) chain [chloroplast] + MGDG C34 backbone [chloroplast] | several | - | - | -
SLIME reaction | [GL0501] DGDG(16:0/16:0) [chloroplastMembrane] => 2 FA 16:0 chain [chloroplast] + DGDG C32 backbone [chloroplast] | several | - | - | -
SLIME reaction | DGDG C32 backbone + DGDG C34 backbone + DGDG C36 backbone => DGDG backbone | chloroplast | - | - | -
SLIME reaction | [GL0501] DGDG(16:0_16:1(7Z)) [chloroplastMembrane] => FA 16:0 chain [chloroplast] + FA 16:1(7Z) chain [chloroplast] + DGDG C32 backbone [chloroplast] | several | - | - | -
SLIME reaction | [GL0501] DGDG(16:1(7Z)/16:1(7Z)) [chloroplastMembrane] => 2 FA 16:1(7Z) chain [chloroplast] + DGDG C32 backbone [chloroplast] | several | - | - | -
SLIME reaction | [GL0501] DGDG(16:1(7Z)_16:2(7Z,10Z)) [chloroplastMembrane] => FA 16:1(7Z) chain [chloroplast] + FA 16:2(7Z,10Z) chain [chloroplast] + DGDG C32 backbone [chloroplast] | several | - | - | -
SLIME reaction | [GL0501] DGDG(16:2(7Z,10Z)/16:2(7Z,10Z)) [chloroplastMembrane] => 2 FA 16:2(7Z,10Z) chain [chloroplast] + DGDG C32 backbone [chloroplast] | several | - | - | -
SLIME reaction | [GL0501] DGDG(16:2(7Z,10Z)/16:3(7Z,10Z,13Z)) [chloroplastMembrane] => FA 16:2(7Z,10Z) chain [chloroplast] + FA 16:3(7Z,10Z,13Z) chain [chloroplast] + DGDG C32 backbone [chloroplast] | several | - | - | -
SLIME reaction | [GL0501] DGDG(18:1(9Z)_18:2(9Z,12Z)) [chloroplastMembrane] => FA 18:1(9Z) chain [chloroplast] + FA 18:2(9Z,12Z) chain [chloroplast] + DGDG C36 backbone [chloroplast] | several | - | - | -
SLIME reaction | [GL0501] DGDG(18:2(9Z,12Z)/18:2(9Z,12Z)) [chloroplastMembrane] => 2 FA 18:2(9Z,12Z) chain [chloroplast] + DGDG C36 backbone [chloroplast] | several | - | - | -
SLIME reaction | [GL0501] DGDG(18:2(9Z,12Z)_18:3(9Z,12Z,15Z)) [chloroplastMembrane] => FA 18:2(9Z,12Z) chain [chloroplast] + FA 18:3(9Z,12Z,15Z) chain [chloroplast] + DGDG C36 backbone [chloroplast] | several | - | - | -
SLIME reaction | [GL0501] DGDG(18:3(9Z,12Z,15Z)/18:3(9Z,12Z,15Z)) [chloroplastMembrane] => 2 FA 18:3(9Z,12Z,15Z) chain [chloroplast] + DGDG C36 backbone [chloroplast] | several | - | - | -
SLIME reaction | [GL0501] DGDG(16:0/18:2(9Z,12Z)), eukaryotic [chloroplastMembrane] => FA 16:0 chain [chloroplast] + FA 18:2(9Z,12Z) chain [chloroplast] + DGDG C34 backbone [chloroplast] | several | - | - | -
SLIME reaction | [GL0501] DGDG(16:0/18:3(9Z,12Z,15Z)), eukaryotic [chloroplastMembrane] => FA 16:0 chain [chloroplast] + FA 18:3(9Z,12Z,15Z) chain [chloroplast] + DGDG C34 backbone [chloroplast] | several | - | - | -
SLIME reaction | [GL0501] DGDG(18:1(9Z)/16:0), prokaryotic [chloroplastMembrane] => FA 16:0 chain [chloroplast] + FA 18:1(9Z) chain [chloroplast] + DGDG C34 backbone [chloroplast] | several | - | - | -
SLIME reaction | [GL0501] DGDG(18:1(9Z)/16:1(7Z)), prokaryotic [chloroplastMembrane] => FA 16:1(7Z) chain [chloroplast] + FA 18:1(9Z) chain [chloroplast] + DGDG C34 backbone [chloroplast] | several | - | - | -
SLIME reaction | [GL0501] DGDG(18:2(9Z,12Z)/16:0), prokaryotic [chloroplastMembrane] => FA 16:0 chain [chloroplast] + FA 18:2(9Z,12Z) chain [chloroplast] + DGDG C34 backbone [chloroplast] | several | - | - | -
SLIME reaction | [GL0501] DGDG(18:2(9Z,12Z)/16:1(7Z)), prokaryotic [chloroplastMembrane] => FA 16:1(7Z) chain [chloroplast] + FA 18:2(9Z,12Z) chain [chloroplast] + DGDG C34 backbone [chloroplast] | several | - | - | -
SLIME reaction | [GL0501] DGDG(18:1(9Z)/16:2(7Z,10Z)), prokaryotic [chloroplastMembrane] => FA 16:2(7Z,10Z) chain [chloroplast] + FA 18:1(9Z) chain [chloroplast] + DGDG C34 backbone [chloroplast] | several | - | - | -
SLIME reaction | [GL0501] DGDG(18:3(9Z,12Z,15Z)/16:0), prokaryotic [chloroplastMembrane] => FA 16:0 chain [chloroplast] + FA 18:3(9Z,12Z,15Z) chain [chloroplast] + DGDG C34 backbone [chloroplast] | several | - | - | -
SLIME reaction | [GL0501] DGDG(18:2(9Z,12Z)/16:2(7Z,10Z)), prokaryotic [chloroplastMembrane] => FA 16:2(7Z,10Z) chain [chloroplast] + FA 18:2(9Z,12Z) chain [chloroplast] + DGDG C34 backbone [chloroplast] | several | - | - | -
SLIME reaction | [GL0501] DGDG(18:2(9Z,12Z)/16:3(7Z,10Z,13Z)), prokaryotic [chloroplastMembrane] => FA 16:3(7Z,10Z,13Z) chain [chloroplast] + FA 18:2(9Z,12Z) chain [chloroplast] + DGDG C34 backbone [chloroplast] | several | - | - | -
SLIME reaction | [GL0501] DGDG(18:3(9Z,12Z,15Z)/16:2(7Z,10Z)), prokaryotic [chloroplastMembrane] => FA 16:2(7Z,10Z) chain [chloroplast] + FA 18:3(9Z,12Z,15Z) chain [chloroplast] + DGDG C34 backbone [chloroplast] | several | - | - | -
SLIME reaction | [GL0501] DGDG(18:3(9Z,12Z,15Z)/16:3(7Z,10Z,13Z)), prokaryotic [chloroplastMembrane] => FA 16:3(7Z,10Z,13Z) chain [chloroplast] + FA 18:3(9Z,12Z,15Z) chain [chloroplast] + DGDG C34 backbone [chloroplast] | several | - | - | -
SLIME reaction | [GP0401] PG(18:1(9Z)/16:0), prokaryotic [chloroplastMembrane] => FA 16:0 chain [chloroplast] + FA 18:1(9Z) chain [chloroplast] + PG backbone [chloroplast] | several | - | - | -
SLIME reaction | [GP0401] PG(18:1(9Z)/16:1(3E)), prokaryotic [chloroplastMembrane] => FA 16:1(7Z) chain [chloroplast] + FA 18:1(9Z) chain [chloroplast] + PG backbone [chloroplast] | several | - | - | -
SLIME reaction | [GP0401] PG(18:2(9Z,12Z)/16:1(3E)), prokaryotic [chloroplastMembrane] => FA 16:1(7Z) chain [chloroplast] + FA 18:2(9Z,12Z) chain [chloroplast] + PG backbone [chloroplast] | several | - | - | -
SLIME reaction | [GP0401] PG(18:3(9Z,12Z,15Z)/16:1(3E)), prokaryotic [chloroplastMembrane] => FA 16:1(7Z) chain [chloroplast] + FA 18:3(9Z,12Z,15Z) chain [chloroplast] + PG backbone [chloroplast] | several | - | - | -
SLIME reaction | [GP0501] PGP(18:1(9Z)/16:0), prokaryotic [chloroplastMembrane] => FA 16:0 chain [chloroplast] + FA 18:1(9Z) chain [chloroplast] + PGP backbone [chloroplast] | several | - | - | -
SLIME reaction | [GP1301] CDP-DG(18:1(9Z)/16:0), prokaryotic [chloroplastMembrane] => FA 16:0 chain [chloroplast] + FA 18:1(9Z) chain [chloroplast] + CDP-DG C34 backbone [chloroplast] | several | - | - | -
SLIME reaction | [GL0501] SQDG(16:0/18:2(9Z,12Z)), eukaryotic [chloroplastMembrane] => FA 16:0 chain [chloroplast] + FA 18:2(9Z,12Z) chain [chloroplast] + SQDG backbone [chloroplast] | several | - | - | -
SLIME reaction | [GL0501] SQDG(16:0/18:3(9Z,12Z,15Z)), eukaryotic [chloroplastMembrane] => FA 16:0 chain [chloroplast] + FA 18:3(9Z,12Z,15Z) chain [chloroplast] + SQDG backbone [chloroplast] | several | - | - | -
SLIME reaction | [GL0501] SQDG(18:1(9Z)/16:0), prokaryotic [chloroplastMembrane] => FA 16:0 chain [chloroplast] + FA 18:1(9Z) chain [chloroplast] + SQDG backbone [chloroplast] | several | - | - | -
SLIME reaction | [GL0501] SQDG(18:2(9Z,12Z)/16:0), prokaryotic [chloroplastMembrane] => FA 16:0 chain [chloroplast] + FA 18:2(9Z,12Z) chain [chloroplast] + SQDG backbone [chloroplast] | several | - | - | -
SLIME reaction | [GL0501] SQDG(18:3(9Z,12Z,15Z)/16:0), prokaryotic [chloroplastMembrane] => FA 16:0 chain [chloroplast] + FA 18:3(9Z,12Z,15Z) chain [chloroplast] + SQDG backbone [chloroplast] | several | - | - | -
SLIME reaction | [GL0401] MGMG(0:0/16:2(7Z,10Z)) => FA 16:2(7Z,10Z) chain + MGMG backbone | chloroplast | - | - | -
SLIME reaction | [GL0401] MGMG(0:0/16:3(7Z,10Z,13Z)) => FA 16:3(7Z,10Z,13Z) chain + MGMG backbone | chloroplast | - | - | -
SLIME reaction | [GL0401] MGMG(0:0/18:2(9Z,12Z)) => FA 18:2(9Z,12Z) chain + MGMG backbone | chloroplast | - | - | -
SLIME reaction | [GL0401] MGMG(0:0/18:3(9Z,12Z,15Z)) => FA 18:3(9Z,12Z,15Z) chain + MGMG backbone | chloroplast | - | - | -
SLIME reaction | [GL0201] DG(16:1(7Z)_16:0) [chloroplastMembrane] => FA 16:0 chain [chloroplast] + FA 16:1(7Z) chain [chloroplast] + DG backbone [chloroplast] | several | - | - | -
SLIME reaction | [GL0201] DG(16:1(7Z)/16:1(7Z)) [chloroplastMembrane] => 2 FA 16:1(7Z) chain [chloroplast] + DG backbone [chloroplast] | several | - | - | -
SLIME reaction | [GL0201] DG(16:1(7Z)_16:2(7Z,10Z)) [chloroplastMembrane] => FA 16:1(7Z) chain [chloroplast] + FA 16:2(7Z,10Z) chain [chloroplast] + DG backbone [chloroplast] | several | - | - | -
SLIME reaction | [GL0201] DG(16:2(7Z,10Z)/16:2(7Z,10Z)) [chloroplastMembrane] => 2 FA 16:2(7Z,10Z) chain [chloroplast] + DG backbone [chloroplast] | several | - | - | -
SLIME reaction | [GL0201] DG(16:2(7Z,10Z)/16:3(7Z,10Z,13Z)) [chloroplastMembrane] => FA 16:2(7Z,10Z) chain [chloroplast] + FA 16:3(7Z,10Z,13Z) chain [chloroplast] + DG backbone [chloroplast] | several | - | - | -
SLIME reaction | [GL0201] DG(18:2(9Z,12Z)_18:3(9Z,12Z,15Z)) [chloroplastMembrane] => FA 18:2(9Z,12Z) chain [chloroplast] + FA 18:3(9Z,12Z,15Z) chain [chloroplast] + DG backbone [chloroplast] | several | - | - | -
SLIME reaction | [GL0201] DG(18:3(9Z,12Z,15Z)/18:3(9Z,12Z,15Z)) [chloroplastMembrane] => 2 FA 18:3(9Z,12Z,15Z) chain [chloroplast] + DG backbone [chloroplast] | several | - | - | -
SLIME reaction | [GL0201] DG(16:0/18:3(9Z,12Z,15Z)), eukaryotic [chloroplastMembrane] => FA 16:0 chain [chloroplast] + FA 18:3(9Z,12Z,15Z) chain [chloroplast] + DG backbone [chloroplast] | several | - | - | -
SLIME reaction | [GL0201] DG(18:1(9Z)/16:1(7Z)), prokaryotic [chloroplastMembrane] => FA 16:1(7Z) chain [chloroplast] + FA 18:1(9Z) chain [chloroplast] + DG backbone [chloroplast] | several | - | - | -
SLIME reaction | [GL0201] DG(18:1(9Z)/16:2(7Z,10Z)), prokaryotic [chloroplastMembrane] => FA 16:2(7Z,10Z) chain [chloroplast] + FA 18:1(9Z) chain [chloroplast] + DG backbone [chloroplast] | several | - | - | -
SLIME reaction | [GL0201] DG(18:2(9Z,12Z)/16:1(7Z)), prokaryotic [chloroplastMembrane] => FA 16:1(7Z) chain [chloroplast] + FA 18:2(9Z,12Z) chain [chloroplast] + DG backbone [chloroplast] | several | - | - | -
SLIME reaction | [GL0201] DG(18:2(9Z,12Z)/16:2(7Z,10Z)), prokaryotic [chloroplastMembrane] => FA 16:2(7Z,10Z) chain [chloroplast] + FA 18:2(9Z,12Z) chain [chloroplast] + DG backbone [chloroplast] | several | - | - | -
SLIME reaction | [GL0201] DG(18:2(9Z,12Z)/16:3(7Z,10Z,13Z)), prokaryotic [chloroplastMembrane] => FA 16:3(7Z,10Z,13Z) chain [chloroplast] + FA 18:2(9Z,12Z) chain [chloroplast] + DG backbone [chloroplast] | several | - | - | -
SLIME reaction | [GL0201] DG(18:3(9Z,12Z,15Z)/16:2(7Z,10Z)), prokaryotic [chloroplastMembrane] => FA 16:2(7Z,10Z) chain [chloroplast] + FA 18:3(9Z,12Z,15Z) chain [chloroplast] + DG backbone [chloroplast] | several | - | - | -
SLIME reaction | [GL0201] DG(18:3(9Z,12Z,15Z)/16:3(7Z,10Z,13Z)), prokaryotic [chloroplastMembrane] => FA 16:3(7Z,10Z,13Z) chain [chloroplast] + FA 18:3(9Z,12Z,15Z) chain [chloroplast] + DG backbone [chloroplast] | several | - | - | -
SLIME reaction | [GL0301] TG(16:0/16:0/16:0) [plastoglobuli] => 3 FA 16:0 chain [chloroplast] + TG backbone [chloroplast] | several | - | - | -
SLIME reaction | TG backbone + TG backbone + TG backbone + TG backbone => TG backbone | chloroplast | - | - | -
SLIME reaction | [GL0301] TG(16:0_16:0_16:1(7Z)) [plastoglobuli] => 2 FA 16:0 chain [chloroplast] + FA 16:1(7Z) chain [chloroplast] + TG backbone [chloroplast] | several | - | - | -
SLIME reaction | [GL0301] TG(16:0_16:1(7Z)_16:1(7Z)) [plastoglobuli] => FA 16:0 chain [chloroplast] + 2 FA 16:1(7Z) chain [chloroplast] + TG backbone [chloroplast] | several | - | - | -
SLIME reaction | [GL0301] TG(16:0/16:0/16:2(7Z,10Z)) [plastoglobuli] => 2 FA 16:0 chain [chloroplast] + FA 16:2(7Z,10Z) chain [chloroplast] + TG backbone [chloroplast] | several | - | - | -
SLIME reaction | [GL0301] TG(16:0_16:1(7Z)_16:2(7Z,10Z)) [plastoglobuli] => FA 16:0 chain [chloroplast] + FA 16:1(7Z) chain [chloroplast] + FA 16:2(7Z,10Z) chain [chloroplast] + TG backbone [chloroplast] | several | - | - | -